# Cardiolipin Biosynthesis CL(8:0/12:0/i-15:0/i-22:0) (SMP0227416)

Organism: Homo sapiens
Category: Metabolite Pathway / Metabolic

## Summary
Cardiolipin (CL) is an important component of the inner mitochondrial membrane where it constitutes about 20% of the total lipid composition. It is essential for the optimal function of numerous enzymes that are involved in mitochondrial energy metabolism (Wikipedia). Cardiolipin biosynthesis occurs mainly in the mitochondria, but there also exists an alternative synthesis route for CDP-diacylglycerol that takes place in the endoplasmic reticulum. This second route may supplement this pathway. All membrane-localized enzymes are coloured dark green in the image. First, dihydroxyacetone phosphate (or glycerone phosphate) from glycolysis is used by the cytosolic enzyme glycerol-3-phosphate dehydrogenase [NAD(+)] to synthesize sn-glycerol 3-phosphate. Second, the mitochondrial outer membrane enzyme glycerol-3-phosphate acyltransferase esterifies an acyl-group to the sn-1 position of sn-glycerol 3-phosphate to form 1-acyl-sn-glycerol 3-phosphate (lysophosphatidic acid or LPA). Third, the enzyme 1-acyl-sn-glycerol-3-phosphate acyltransferase converts LPA into phosphatidic acid (PA or 1,2-diacyl-sn-glycerol 3-phosphate) by esterifying an acyl-group to the sn-2 position of the glycerol backbone. PA is then transferred to the inner mitochondrial membrane to continue cardiolipin synthesis. Fourth, magnesium-dependent phosphatidate cytidylyltransferase catalyzes the conversion of PA into CDP-diacylglycerol. Fifth, CDP-diacylglycerol--glycerol-3-phosphate 3-phosphatidyltransferase synthesizes phosphatidylglycerophosphate (PGP). Sixth, phosphatidylglycerophosphatase and protein-tyrosine phosphatase dephosphorylates PGP to form phosphatidylglycerol (PG). Last, cardiolipin synthase catalyzes the synthesis of cardiolipin by transferring a phosphatidyl group from a second CDP-diacylglycerol to PG. It requires a divalent metal cation cofactor.

## Reactions among these elements
1. Dihydroxyacetone phosphate + NADH => Glycerol 3-phosphate + NAD; catalyst: Glycerol-3-phosphate dehydrogenase [NAD(+)], cytoplasmic (GPD1)
2. Octanoyl-CoA + Glycerol 3-phosphate => Coenzyme A + LysoPA(8:0/0:0); catalyst: Glycerol-3-phosphate acyltransferase (GPAM)
3. LysoPA(8:0/0:0) + Lauroyl-CoA => Coenzyme A + PA(8:0/12:0); catalyst: 1-Acyl-sn-glycerol-3-phosphate acyltransferase epsilon

## Proteins
Glycerol-3-phosphate dehydrogenase [NAD(+)], cytoplasmic (GPD1, P21695); 1-Acyl-sn-glycerol-3-phosphate acyltransferase epsilon (AGPAT5, Q9NUQ2); Phosphatidate cytidylyltransferase 2 (CDS2, O95674); CDP-diacylglycerol--glycerol-3-phosphate 3-phosphatidyltransferase, mitochondrial (PGS1, Q32NB8); Phosphatidylglycerophosphatase and protein-tyrosine phosphatase 1 (PTPMT1, Q8WUK0); Cardiolipin synthase (CRLS1, Q9UJA2); Glycerol-3-phosphate acyltransferase

## Genes in the diagram
GPAM

## Metabolites
CDP-DG(i-15:0/i-22:0); Coenzyme A; Cytidine monophosphate; Cytidine triphosphate; Dihydroxyacetone phosphate; Glycerol 3-phosphate; Hydrogen Ion; Lauroyl-CoA; LysoPA(8:0/0:0); NAD; NADH; Octanoyl-CoA; PA(8:0/12:0); PG(16:0/16:0); Phosphate; Pyrophosphate; Water

## References
PMID 16678169, PMID 21173190, PMID 22409430, PMID 18238778, PMID 16460752, PMID 24549054, PMID 7772607, PMID 14702039, PMID 17974005